SRR9219846.asm1 (Gibbons-Lab/2021_microbiome_course_data): Citric Acid Cycle
Organism: an organism or community that the file does not name
19 reactions and 40 genes.
The model file names no subsystems; reactions are grouped by the subsystem or pathway that their identifiers have in BiGG, VMH, KEGG or MetaCyc, so a group may be only a fragment of its pathway.

1. Oxoglutarate dehydrogenase (dihydrolipoamide S-succinyltransferase), EC 2.3.1.61
   Coenzyme A + S Succinyldihydrolipoamide -> Dihydrolipoamide + Succinyl-CoA  (cytosol)
   Genes: k141_83_28

2. Succinyl-CoA synthetase (ADP-forming), EC 6.2.1.5
   ATP + Coenzyme A + Succinate <-> ADP + Phosphate + Succinyl-CoA  (cytosol)
   Genes: k141_146_4 or k141_83_26 or (k141_83_26 and k141_83_27)

3. FRD, EC 1.3.5.1
   Flavin adenine dinucleotide reduced + Fumarate -> Flavin adenine dinucleotide oxidized + Succinate  (cytosol)
   Genes: (k141_83_30 and k141_83_31) or (k141_37_45 and k141_37_46 and k141_37_48)

4. Fumarate reductase, EC 1.3.99.1
   2-Demethylmenaquinol 8 + Fumarate -> 2-Demethylmenaquinone 8 + Succinate  (cytosol)
   Genes: k141_83_31 or (k141_83_30 and k141_83_31) or (k141_37_45 and k141_37_46 and k141_37_47 and k141_37_48) or (k141_83_30 and k141_83_31 and k141_83_32 and k141_83_33)

5. Fumarase, EC 4.2.1.2
   Fumarate + H2O <-> L-Malate  (cytosol)
   Genes: k141_165_1 or k141_37_79 or k141_71_1 or k141_98_17 or k141_98_18 or (k141_71_1 and k141_98_18)

6. Malate dehydrogenase, EC 1.1.1.299, 1.1.1.37
   L-Malate + Nicotinamide adenine dinucleotide <-> H+ + Nicotinamide adenine dinucleotide - reduced + Oxaloacetate  (cytosol)
   Genes: k141_130_38 or k141_244_30

7. Citrate synthase, EC 2.3.3.1, 2.3.3.16, 2.3.3.3
   Acetyl-CoA + H2O + Oxaloacetate -> Citrate + Coenzyme A + H+  (cytosol)
   Genes: k141_83_35

8. Aconitate hydratase, EC 4.2.1.3
   Citrate <-> Isocitrate  (cytosol)
   Genes: k141_250_19 or k141_255_22 or k141_295_38 or k141_295_39

9. Aconitase (half-reaction B, Isocitrate hydro-lyase), EC 4.2.1.3
   Cis-Aconitate + H2O <-> Isocitrate  (cytosol)
   Genes: k141_250_19 or k141_255_22 or k141_280_110 or k141_295_39

10. Isocitrate dehydrogenase (NADP), EC 1.1.1.42
   Isocitrate + Nicotinamide adenine dinucleotide phosphate <-> 2-Oxoglutarate + CO2 + Nicotinamide adenine dinucleotide phosphate - reduced  (cytosol)
   Genes: k141_251_5

11. 2-Oxogluterate dehydrogenase, EC 1.2.1.52, 1.2.4.2, 1.8.1.4, 2.3.1.61
   2-Oxoglutarate + Coenzyme A + Nicotinamide adenine dinucleotide -> CO2 + Nicotinamide adenine dinucleotide - reduced + Succinyl-CoA  (cytosol)
   Genes: (k141_230_69 and k141_250_21) or (k141_83_28 and k141_83_29) or (k141_232_3 and k141_83_28 and k141_83_29) or (k141_250_21 and k141_83_28 and k141_83_29)

12. MNXR84838
   2-Oxoglutarate + Coenzyme A + 2 Oxidized ferredoxin -> CO2 + 2 Reduced ferredoxin + H+ + Succinyl-CoA  (cytosol)
   Genes: k141_83_29

13. 2 oxoglutarate decarboxylase, EC 4.1.1.71
   2-Oxoglutarate + H+ -> CO2 + Succinic semialdehyde  (cytosol)
   Genes: k141_139_3 or k141_277_66 or k141_83_29

14. Aconitase (half-reaction A, Citrate hydro-lyase), EC 4.2.1.3
   Citrate <-> Cis-Aconitate + H2O  (cytosol)
   Genes: k141_250_19 or k141_255_22 or k141_280_110 or k141_295_39

15. Citrate lyase, EC 4.1.3.6
   Citrate -> Acetate + Oxaloacetate  (cytosol)
   Genes: (k141_222_13 and k141_222_14) or (k141_222_12 and k141_222_13 and k141_222_14) or (k141_222_12 and k141_222_13 and k141_222_14 and k141_222_15)

16. Malate dehydrogenase (ubiquinone 8 as acceptor)
   L-Malate + Ubiquinone-8 -> Oxaloacetate + Ubiquinol-8  (cytosol)
   Genes: k141_123_21

17. Malate dehydrogenase (menaquinone 8 as acceptor)
   L-Malate + Menaquinone 8 -> Menaquinol 8 + Oxaloacetate  (cytosol)
   Genes: k141_123_21

18. Fumarate reductase
   Fumarate + Menaquinol 8 -> Menaquinone 8 + Succinate  (cytosol)
   Genes: k141_83_31 or (k141_83_30 and k141_83_31) or (k141_37_45 and k141_37_46 and k141_37_47 and k141_37_48) or (k141_83_30 and k141_83_31 and k141_83_32 and k141_83_33)

19. Succinate dehydrogenase, EC 1.3.5.1
   Flavin adenine dinucleotide reduced + Fumarate -> Flavin adenine dinucleotide oxidized + Succinate  (cytosol)
   Genes: k141_212_34 or k141_258_45 or k141_25_4 or (k141_83_30 and k141_83_31) or (k141_37_45 and k141_37_46 and k141_37_48) or (k141_83_30 and k141_83_31 and k141_83_32 and k141_83_33)

Genes: k141_250_19, k141_255_22, k141_295_38, k141_295_39, k141_280_110, k141_230_69, k141_250_21, k141_83_28, k141_83_29, k141_232_3, k141_222_13, k141_222_14, k141_222_12, k141_222_15, k141_83_35, k141_83_30, k141_83_31, k141_37_45, k141_37_46, k141_37_48, k141_37_47, k141_83_32, k141_83_33, k141_165_1, k141_37_79, k141_71_1, k141_98_17, k141_98_18, k141_251_5, k141_130_38, k141_244_30, k141_123_21, k141_139_3, k141_277_66, k141_212_34, k141_258_45, k141_25_4, k141_146_4, k141_83_26, k141_83_27